Pathway: Carbon fixation in photosynthetic organisms - Campylobacter jejuni subsp. jejuni 00-2544
KEGG pathway cjen00710
Organism: Campylobacter jejuni subsp. jejuni 00-2544 (Prokaryotes > Bacteria > Campylobacterota > Campylobacter)
Projected from a reference pathway through KEGG orthologs, so not all of it need apply to this organism.
Class: Metabolism > Energy metabolism

[Reductive pentose phosphate cycle (Calvin cycle) (module M00165, partly present)]
1) CO2 + D-Ribulose 1,5-bisphosphate => 3-Phospho-D-glycerate. Reaction R00024. No gene is listed for this step.
2) 3-Phospho-D-glycerate => 3-Phospho-D-glyceroyl phosphate. ATP + 3-Phospho-D-glycerate <=> ADP + 3-Phospho-D-glyceroyl phosphate (R01512, EC 2.7.2.3). Catalysed by phosphoglycerate kinase: pgk (N755_01436).
3) 3-Phospho-D-glyceroyl phosphate => D-Glyceraldehyde 3-phosphate. D-Glyceraldehyde 3-phosphate + Orthophosphate + NAD+ <=> 3-Phospho-D-glyceroyl phosphate + NADH + H+ (R01061, EC 1.2.1.12). Catalysed by glyceraldehyde 3-phosphate dehydrogenase (phosphorylating): N755_01437.
4) D-Glyceraldehyde 3-phosphate <=> Glycerone phosphate (R01015, EC 5.3.1.1). Catalysed by triosephosphate isomerase (TIM): N755_01435.
5) D-Glyceraldehyde 3-phosphate + Glycerone phosphate => D-Fructose 1,6-bisphosphate. D-Fructose 1,6-bisphosphate <=> Glycerone phosphate + D-Glyceraldehyde 3-phosphate (R01068, EC 4.1.2.13). Catalysed by fructose-bisphosphate aldolase, class II: N755_00630.
6) D-Fructose 1,6-bisphosphate => D-Fructose 6-phosphate. D-Fructose 1,6-bisphosphate + H2O <=> D-Fructose 6-phosphate + Orthophosphate (R00762, EC 3.1.3.11). Catalysed by fructose-1,6-bisphosphatase I: N755_00857.
7) D-Fructose 6-phosphate + D-Glyceraldehyde 3-phosphate <=> D-Erythrose 4-phosphate + D-Xylulose 5-phosphate (R01067, EC 2.2.1.1). Catalysed by transketolase: N755_01671.
8) D-Erythrose 4-phosphate + Glycerone phosphate => Sedoheptulose 1,7-bisphosphate. Sedoheptulose 1,7-bisphosphate <=> Glycerone phosphate + D-Erythrose 4-phosphate (R01829, EC 4.1.2.13). Catalysed by fructose-bisphosphate aldolase, class II: N755_00630.
9) From the product of step 7: D-Erythrose 4-phosphate + D-Fructose 6-phosphate => Sedoheptulose 7-phosphate + D-Glyceraldehyde 3-phosphate. Sedoheptulose 7-phosphate + D-Glyceraldehyde 3-phosphate <=> D-Erythrose 4-phosphate + D-Fructose 6-phosphate (R08575, EC 2.2.1.2). Catalysed by transaldolase: N755_00315.
10) From the product of step 8: Sedoheptulose 1,7-bisphosphate => Sedoheptulose 7-phosphate. Reaction R01845. No gene is listed for this step.
11) Sedoheptulose 7-phosphate + D-Glyceraldehyde 3-phosphate <=> D-Ribose 5-phosphate + D-Xylulose 5-phosphate (R01641, EC 2.2.1.1). Catalysed by transketolase: N755_01671.
12) D-Ribose 5-phosphate <=> D-Ribulose 5-phosphate (R01056, EC 5.3.1.6). Catalysed by ribose 5-phosphate isomerase B: N755_00932.
13) From the product of step 11: D-Xylulose 5-phosphate => D-Ribulose 5-phosphate. D-Ribulose 5-phosphate <=> D-Xylulose 5-phosphate (R01529, EC 5.1.3.1). Catalysed by ribulose-phosphate 3-epimerase: N755_00482.
14) D-Ribulose 5-phosphate => D-Ribulose 1,5-bisphosphate. Reaction R01523. No gene is listed for this step.

[Further reactions]
Oxaloacetate => (S)-Malate. (S)-Malate + NAD+ <=> Oxaloacetate + NADH + H+ (R00342, EC 1.1.1.37). Catalysed by malate dehydrogenase: N755_00565.
Oxaloacetate => Phosphoenolpyruvate. ATP + Oxaloacetate <=> ADP + Phosphoenolpyruvate + CO2 (R00341, EC 4.1.1.49). Catalysed by phosphoenolpyruvate carboxykinase (ATP): N755_00939.
(S)-Malate <=> Pyruvate + CO2. (S)-Malate + NADP+ <=> Pyruvate + CO2 + NADPH + H+ (R00216, EC 1.1.1.40). Catalysed by malate dehydrogenase (oxaloacetate-decarboxylating)(NADP+): N755_01337.
